Pathway: Biosynthesis of secondary metabolites - Burkholderia cenocepacia J2315 (part 3 of 3)
KEGG pathway bcj01110
Organism: Burkholderia cenocepacia J2315 (Prokaryotes > Bacteria > Betaproteobacteria > Burkholderia)
Projected from a reference pathway through KEGG orthologs, so not all of it need apply to this organism.

Further reactions:
  L-Ornithine <=> L-Proline. L-Ornithine <=> L-Proline + Ammonia (R00671, EC 4.3.1.12). Catalysed by ornithine cyclodeaminase: BCAM0604.
  sn-Glycerol 3-phosphate <=> Glycerone phosphate. sn-Glycerol 3-phosphate + NAD+ <=> Glycerone phosphate + NADH + H+ (R00842, EC 1.1.1.94). Catalysed by glycerol-3-phosphate dehydrogenase (NAD(P)+): gpsA (BCAL0743).
  sn-Glycerol 3-phosphate <=> Glycerone phosphate. sn-Glycerol 3-phosphate + NADP+ <=> Glycerone phosphate + NADPH + H+ (R00844, EC 1.1.1.94). Catalysed by glycerol-3-phosphate dehydrogenase (NAD(P)+): gpsA.
  sn-Glycerol 3-phosphate <=> Glycerone phosphate. sn-Glycerol 3-phosphate + FAD <=> Glycerone phosphate + FADH2 (R00848, EC 1.1.5.3). Catalysed by glycerol-3-phosphate dehydrogenase: glpD (BCAL0926), BCAM1105; glycerol-3-phosphate dehydrogenase subunit C: BCAM0851.
  sn-Glycerol 3-phosphate <=> 1-Acyl-sn-glycerol 3-phosphate. Acyl phosphate + sn-Glycerol 3-phosphate <=> 1-Acyl-sn-glycerol 3-phosphate + Orthophosphate (R12241, EC 2.3.1.275). Catalysed by acyl phosphate:glycerol-3-phosphate acyltransferase: BCAL2770.
  D-Ribulose 5-phosphate <=> D-Xylulose 5-phosphate (R01529, EC 5.1.3.1). Catalysed by ribulose-phosphate 3-epimerase: BCAL0401.
  2-Polyprenyl-6-methoxyphenol <=> 2-Polyprenyl-6-methoxy-1,4-benzoquinone. 2-Polyprenyl-6-methoxyphenol + Oxygen <=> 2-Polyprenyl-6-methoxy-1,4-benzoquinone + H2O (R08773, EC 1.14.13.-). Catalysed by 2-octaprenyl-6-methoxyphenol hydroxylase: BCAL3333.
  2-Polyprenyl-6-methoxy-1,4-benzoquinone <=> 2-Polyprenyl-3-methyl-6-methoxy-1,4-benzoquinone. 2-Polyprenyl-6-methoxy-1,4-benzoquinone + S-Adenosyl-L-methionine <=> 2-Polyprenyl-3-methyl-6-methoxy-1,4-benzoquinone + S-Adenosyl-L-homocysteine (R08774). Catalysed by demethylmenaquinone methyltransferase / 2-methoxy-6-polyprenyl-1,4-benzoquinol methylase: ubiE.
  2-Polyprenyl-3-methyl-6-methoxy-1,4-benzoquinone <=> 2-Polyprenyl-3-methyl-5-hydroxy-6-methoxy-1,4-benzoquinone. 2-Polyprenyl-3-methyl-6-methoxy-1,4-benzoquinone + Reduced acceptor + Oxygen <=> 2-Polyprenyl-3-methyl-5-hydroxy-6-methoxy-1,4-benzoquinone + Acceptor + H2O (R08775, EC 1.14.13.-). Catalysed by 3-demethoxyubiquinol 3-hydroxylase: BCAL3472.
  D-Fructose 6-phosphate <=> D-Fructose 1,6-bisphosphate. ATP + D-Fructose 6-phosphate <=> ADP + D-Fructose 1,6-bisphosphate (R00756, EC 2.7.1.11). Catalysed by 6-phosphofructokinase 2: BCAM0311.
  D-Fructose 1,6-bisphosphate <=> Glycerone phosphate + D-Glyceraldehyde 3-phosphate (R01068, EC 4.1.2.13). Catalysed by fructose-bisphosphate aldolase, class II: cbbA (BCAL2839).
  D-Glyceraldehyde 3-phosphate <=> Glycerone phosphate (R01015, EC 5.3.1.1). Catalysed by triosephosphate isomerase (TIM): tpiA (BCAL2346).
  D-Glyceraldehyde 3-phosphate <=> 3-Phospho-D-glyceroyl phosphate. D-Glyceraldehyde 3-phosphate + Orthophosphate + NAD+ <=> 3-Phospho-D-glyceroyl phosphate + NADH + H+ (R01061, EC 1.2.1.12). Catalysed by glyceraldehyde 3-phosphate dehydrogenase (phosphorylating): gapA (BCAL3388).
  D-Glyceraldehyde 3-phosphate + D-Fructose 6-phosphate <=> D-Erythrose 4-phosphate + D-Xylulose 5-phosphate. D-Fructose 6-phosphate + D-Glyceraldehyde 3-phosphate <=> D-Erythrose 4-phosphate + D-Xylulose 5-phosphate (R01067, EC 2.2.1.1). Catalysed by transketolase: tktA (BCAL3389).
  D-Glyceraldehyde 3-phosphate + Sedoheptulose 7-phosphate <=> D-Xylulose 5-phosphate + D-Ribose 5-phosphate. Sedoheptulose 7-phosphate + D-Glyceraldehyde 3-phosphate <=> D-Ribose 5-phosphate + D-Xylulose 5-phosphate (R01641, EC 2.2.1.1). Catalysed by transketolase: tktA.
  D-Ribose 5-phosphate <=> 5-Phospho-alpha-D-ribose 1-diphosphate. ATP + D-Ribose 5-phosphate <=> AMP + 5-Phospho-alpha-D-ribose 1-diphosphate (R01049, EC 2.7.6.1). Catalysed by ribose-phosphate pyrophosphokinase: prs (BCAL0800).
  D-Ribose 5-phosphate <=> D-Ribulose 5-phosphate (R01056, EC 5.3.1.6). Catalysed by ribose 5-phosphate isomerase A: rpiA (BCAL1556).
  D-Glyceraldehyde 3-phosphate + Sedoheptulose 7-phosphate <=> D-Erythrose 4-phosphate + D-Fructose 6-phosphate. Sedoheptulose 7-phosphate + D-Glyceraldehyde 3-phosphate <=> D-Erythrose 4-phosphate + D-Fructose 6-phosphate (R08575, EC 2.2.1.2). Catalysed by transaldolase: talB (BCAL2433).
  D-Fructose 6-phosphate <=> D-Fructose 1,6-bisphosphate. D-Fructose 1,6-bisphosphate + H2O <=> D-Fructose 6-phosphate + Orthophosphate (R00762, EC 3.1.3.11). Catalysed by fructose-1,6-bisphosphatase I: fbp (BCAL2994).
  L-2-Aminoadipate <=> 2-Oxoadipate. L-2-Aminoadipate + 2-Oxoglutarate <=> 2-Oxoadipate + L-Glutamate (R01939, EC 2.6.1.39). Catalysed by 2-aminoadipate transaminase: BCAL2446, BCAM0525.
  2-Oxoadipate <=> Glutaryl-CoA. 2-Oxoadipate + CoA + NAD+ <=> Glutaryl-CoA + CO2 + NADH + H+ (R01933, EC 1.2.1.-). Catalysed by dihydrolipoyl dehydrogenase: lpdV, odhL, BCAL2207; 2-oxoglutarate dehydrogenase E2 component (dihydrolipoamide succinyltransferase): sucB.
  Glutaryl-CoA <=> Crotonoyl-CoA. Glutaryl-CoA + Electron-transferring flavoprotein <=> Crotonoyl-CoA + Reduced electron-transferring flavoprotein + CO2 (R02488, EC 1.3.8.6). Catalysed by glutaryl-CoA dehydrogenase: BCAL3191.
  Indole <=> L-Tryptophan. L-Serine + Indole <=> L-Tryptophan + H2O (R00674, EC 4.2.1.20). Catalysed by tryptophan synthase alpha chain: trpA; tryptophan synthase beta chain: trpB.
  S-Adenosyl-L-methionine <=> S-Adenosylmethioninamine. S-Adenosyl-L-methionine + H+ <=> S-Adenosylmethioninamine + CO2 (R00178, EC 4.1.1.50). Catalysed by S-adenosylmethionine decarboxylase: speD (BCAM2082).
  Urea <=> Urea-1-carboxylate. ATP + Urea + HCO3- <=> ADP + Orthophosphate + Urea-1-carboxylate (R00774, EC 6.3.4.6). Catalysed by urea/guanidine carboxylase: BCAS0272.
  Urea-1-carboxylate <=> CO2. Urea-1-carboxylate + H2O <=> 2 CO2 + 2 Ammonia (R00005, EC 3.5.1.54). Catalysed by allophanate hydrolase: BCAS0273.
  L-Arginine <=> Agmatine. L-Arginine <=> Agmatine + CO2 (R00566, EC 4.1.1.19). Catalysed by arginine decarboxylase: BCAL2641, adiA (BCAM1112).
  Agmatine <=> Putrescine. Agmatine + H2O <=> Putrescine + Urea (R01157, EC 3.5.3.11). Catalysed by agmatinase: speB (BCAL1218), BCAM1812, BCAS0132.
  Prephenate <=> 3-(4-Hydroxyphenyl)pyruvate. Prephenate + NAD+ <=> 3-(4-Hydroxyphenyl)pyruvate + CO2 + NADH + H+ (R01728, EC 1.3.1.12). Catalysed by prephenate dehydrogenase: BCAL2953.
  Isocitrate <=> Oxalosuccinate. Isocitrate + NADP+ <=> Oxalosuccinate + NADPH + H+ (R01899, EC 1.1.1.42). Catalysed by isocitrate dehydrogenase: BCAL2735, BCAL2736.
  Oxalosuccinate <=> 2-Oxoglutarate. Oxalosuccinate <=> 2-Oxoglutarate + CO2 (R00268, EC 1.1.1.42). Catalysed by isocitrate dehydrogenase: BCAL2735, BCAL2736.
  (S)-Malate <=> Oxaloacetate. (S)-Malate + Quinone <=> Oxaloacetate + Hydroquinone (R00361, EC 1.1.5.4). Catalysed by malate dehydrogenase (quinone): mqo (BCAM0175).
  (S)-Malate <=> Fumarate. (S)-Malate <=> Fumarate + H2O (R01082, EC 4.2.1.2). Catalysed by fumarate hydratase, class I: BCAL2287; fumarate hydratase, class II: fumC (BCAL2908).
  D-Glucose 1-phosphate <=> alpha-D-Glucose 6-phosphate (R00959, EC 5.4.2.2). Catalysed by phosphomannomutase / phosphoglucomutase: manB.
  alpha-D-Glucose 6-phosphate <=> beta-D-Glucose 6-phosphate (R02739, EC 5.3.1.9). Catalysed by glucose-6-phosphate isomerase: pgi (BCAL1990).
  beta-D-Glucose 6-phosphate <=> D-Glucono-1,5-lactone 6-phosphate. beta-D-Glucose 6-phosphate + NADP+ <=> D-Glucono-1,5-lactone 6-phosphate + NADPH + H+ (R02736, EC 1.1.1.363, 1.1.1.49). Catalysed by glucose-6-phosphate 1-dehydrogenase: zwf (BCAL3042), zwf (BCAM2600).
  D-Glucono-1,5-lactone 6-phosphate <=> 6-Phospho-D-gluconate. D-Glucono-1,5-lactone 6-phosphate + H2O <=> 6-Phospho-D-gluconate (R02035, EC 3.1.1.31). Catalysed by 6-phosphogluconolactonase: pgl (BCAL3043); 6-phosphogluconolactonase: BCAL2263, BCAL2418.
  6-Phospho-D-gluconate <=> D-Ribulose 5-phosphate. 6-Phospho-D-gluconate + NADP+ <=> D-Ribulose 5-phosphate + CO2 + NADPH + H+ (R01528, EC 1.1.1.44). Catalysed by 6-phosphogluconate dehydrogenase: gnd (BCAM0941).
  6-Phospho-D-gluconate <=> D-Ribulose 5-phosphate. 6-Phospho-D-gluconate + NAD+ <=> D-Ribulose 5-phosphate + CO2 + NADH + H+ (R10221, EC 1.1.1.343). Catalysed by 6-phosphogluconate dehydrogenase: gnd.
  beta-D-Glucose 6-phosphate <=> D-Glucono-1,5-lactone 6-phosphate. beta-D-Glucose 6-phosphate + NAD+ <=> D-Glucono-1,5-lactone 6-phosphate + NADH + H+ (R10907, EC 1.1.1.363). Catalysed by glucose-6-phosphate 1-dehydrogenase: zwf.
  alpha-D-Glucose 6-phosphate <=> beta-D-Fructose 6-phosphate (R02740, EC 5.3.1.9). Catalysed by glucose-6-phosphate isomerase: pgi.
  alpha-D-Glucose 6-phosphate <=> D-Fructose 6-phosphate (R13199, EC 5.3.1.9). Catalysed by glucose-6-phosphate isomerase: pgi.
  D-Glucose 1-phosphate <=> D-Glucose 6-phosphate (R08639, EC 5.4.2.2). Catalysed by phosphomannomutase / phosphoglucomutase: manB.
  D-Glucose 6-phosphate <=> D-Glucose. ATP + D-Glucose <=> ADP + D-Glucose 6-phosphate (R00299, EC 2.7.1.2). Catalysed by glucokinase: glk (BCAL3044).
  D-Glucose <=> D-Glucono-1,5-lactone. D-Glucose + Quinone <=> D-Glucono-1,5-lactone + Hydroquinone (R00305, EC 1.1.5.9). Catalysed by glucose dehydrogenase: BCAM1735, BCAM1790.
  D-Glucono-1,5-lactone <=> D-Gluconic acid. D-Glucono-1,5-lactone + H2O <=> D-Gluconic acid (R01519, EC 3.1.1.17). Catalysed by gluconolactonase: BCAM2586.
  D-Gluconic acid <=> 6-Phospho-D-gluconate. ATP + D-Gluconic acid <=> ADP + 6-Phospho-D-gluconate (R01737, EC 2.7.1.12). Catalysed by gluconokinase: BCAL3364.
  D-Glucose 6-phosphate <=> D-Fructose 6-phosphate (R00771, EC 5.3.1.9). Catalysed by glucose-6-phosphate isomerase: pgi.
  1D-myo-Inositol 3-phosphate <=> myo-Inositol. 1D-myo-Inositol 3-phosphate + H2O <=> myo-Inositol + Orthophosphate (R01187, EC 3.1.3.25). Catalysed by myo-inositol-1(or 4)-monophosphatase: suhB (BCAL2157).
  myo-Inositol <=> 2,4,6/3,5-Pentahydroxycyclohexanone. myo-Inositol + NAD+ <=> 2,4,6/3,5-Pentahydroxycyclohexanone + NADH + H+ (R01183, EC 1.1.1.18). Catalysed by myo-inositol 2-dehydrogenase / D-chiro-inositol 1-dehydrogenase: BCAL0917, idh (BCAL1435).
  alpha,alpha-Trehalose <=> D-Glucose. alpha,alpha-Trehalose + H2O <=> 2 D-Glucose (R00010, EC 3.2.1.28). Catalysed by alpha,alpha-trehalase: treA (BCAM2064).
  L-Homoserine <=> O-Succinyl-L-homoserine. Succinyl-CoA + L-Homoserine <=> CoA + O-Succinyl-L-homoserine (R01777, EC 2.3.1.46). Catalysed by homoserine O-acetyltransferase/O-succinyltransferase: metX (BCAL0493).
  Succinate <=> Succinyl-CoA. ATP + Succinate + CoA <=> ADP + Orthophosphate + Succinyl-CoA (R00405, EC 6.2.1.5). Catalysed by succinyl-CoA synthetase alpha subunit: sucD (BCAL0957); succinyl-CoA synthetase beta subunit: sucC (BCAL0956).
  Succinate <=> Fumarate. Quinone + Succinate <=> Hydroquinone + Fumarate (R02164, EC 1.3.5.1). Catalysed by succinate dehydrogenase flavoprotein subunit: sdhA (BCAM0969); succinate dehydrogenase iron-sulfur subunit: sdhB (BCAM0970); succinate dehydrogenase cytochrome b subunit: BCAM0967; succinate dehydrogenase membrane anchor subunit: BCAM0968.
  Succinate <=> Succinyl-CoA. Succinyl-CoA + Acetate <=> Acetyl-CoA + Succinate (R10343, EC 2.8.3.18). Catalysed by succinyl-CoA:acetate CoA-transferase: BCAM1250.
  L-Threonine <=> Glycine. L-Threonine <=> Glycine + Acetaldehyde (R00751, EC 4.1.2.48). Catalysed by threonine aldolase: ltaE (BCAM2671).
  L-Threonine <=> 2-Oxobutanoate. L-Threonine <=> 2-Oxobutanoate + Ammonia (R00996, EC 4.3.1.19). Catalysed by threonine dehydratase: ilvA, BCAL2019, BCAS0025; L-serine/L-threonine ammonia-lyase: BCAL1228.
  Zeaxanthin <=> Zeaxanthin diglucoside. Zeaxanthin + 2 UDP-glucose <=> Zeaxanthin diglucoside + 2 UDP (R07574, EC 2.4.1.276). Catalysed by zeaxanthin glucosyltransferase: BCAL1838.
  Penicillin <=> Penicilloic acid. Penicillin + H2O <=> Penicilloic acid (R06363, EC 3.5.2.6). Catalysed by beta-lactamase class A: BCAM1779, penA (BCAM2165).
  Fe-coproporphyrin III <=> Coproporphyrin III. Fe-coproporphyrin III + 2 H+ <=> Coproporphyrin III + Fe2+ (R11329, EC 4.99.1.9). Catalysed by protoporphyrin/coproporphyrin ferrochelatase: BCAL3274.
  Aminofructose 6-phosphate <=> Iminoerythrose 4-phosphate. Aminofructose 6-phosphate + D-Ribose 5-phosphate <=> Iminoerythrose 4-phosphate + Sedoheptulose 7-phosphate (R06590, EC 2.2.1.1). Catalysed by transketolase: tktA.
  AMP <=> ADP. ATP + AMP <=> 2 ADP (R00127, EC 2.7.4.3). Catalysed by adenylate kinase: adk (BCAL2762).
  IMP <=> 1-(5'-Phosphoribosyl)-5-formamido-4-imidazolecarboxamide. IMP + H2O <=> 1-(5'-Phosphoribosyl)-5-formamido-4-imidazolecarboxamide (R01127, EC 3.5.4.10). Catalysed by phosphoribosylaminoimidazolecarboxamide formyltransferase / IMP cyclohydrolase: purH (BCAL3336).
  IMP <=> Xanthosine 5'-phosphate. IMP + NAD+ + H2O <=> Xanthosine 5'-phosphate + NADH + H+ (R01130, EC 1.1.1.205). Catalysed by IMP dehydrogenase: guaB (BCAL2063).
  Xanthosine 5'-phosphate <=> Xanthine. Xanthosine 5'-phosphate + Diphosphate <=> Xanthine + 5-Phospho-alpha-D-ribose 1-diphosphate (R02142, EC 2.4.2.8). Catalysed by hypoxanthine phosphoribosyltransferase: BCAL3434.
  Xanthosine 5'-phosphate <=> Xanthosine. Xanthosine 5'-phosphate + H2O <=> Xanthosine + Orthophosphate (R02719, EC 3.1.3.5). Catalysed by 5'/3'-nucleotidase: BCAL1895, BCAM0366.
  Xanthosine <=> Xanthine. Xanthosine + Orthophosphate <=> Xanthine + alpha-D-Ribose 1-phosphate (R02297, EC 2.4.2.1). Catalysed by purine/pyrimidine-nucleoside phosphorylase: BCAM1727.
  L-Asparagine <=> L-Aspartate. L-Asparagine + H2O <=> L-Aspartate + Ammonia (R00485, EC 3.5.1.1). Catalysed by L-asparaginase: ansB (BCAL1953); L-asparaginase / beta-aspartyl-peptidase: BCAM1291.
  Sulfate <=> Adenylyl sulfate. ATP + Sulfate <=> Diphosphate + Adenylyl sulfate (R00529, EC 2.7.7.4). Catalysed by bifunctional enzyme CysN/CysC: cysNC (BCAL2260); sulfate adenylyltransferase subunit 1: cysN (BCAL2681); sulfate adenylyltransferase subunit 2: cysD2 (BCAL2259), cysD1 (BCAL2682).
  L-Asparagine <=> L-Aspartate. ATP + L-Aspartate + L-Glutamine + H2O <=> AMP + Diphosphate + L-Asparagine + L-Glutamate (R00578, EC 6.3.5.4). Catalysed by asparagine synthase (glutamine-hydrolysing): BCAL1839, BCAM2044.
  N-Acetylornithine <=> L-Ornithine. N-Acetylornithine + H2O <=> Acetate + L-Ornithine (R00669, EC 3.5.1.16). Catalysed by acetylornithine deacetylase: BCAL2018.
  Ethanol <=> Acetaldehyde. Ethanol + NADP+ <=> Acetaldehyde + NADPH + H+ (R00746, EC 1.1.1.2). Catalysed by alcohol dehydrogenase (NADP+): BCAL0488.
  Ethanol <=> Acetaldehyde. Ethanol + NAD+ <=> Acetaldehyde + NADH + H+ (R00754, EC 1.1.1.1). Catalysed by S-(hydroxymethyl)glutathione dehydrogenase / alcohol dehydrogenase: flhA (BCAL2817); alcohol dehydrogenase, propanol-preferring: BCAM0286, adhA (BCAM1570), BCAS0075.
  5-Phosphoribosylamine <=> 5-Phospho-alpha-D-ribose 1-diphosphate. 5-Phosphoribosylamine + Diphosphate + L-Glutamate <=> L-Glutamine + 5-Phospho-alpha-D-ribose 1-diphosphate + H2O (R01072, EC 2.4.2.14). Catalysed by amidophosphoribosyltransferase: purF (BCAM0998).
  L-Leucine <=> 4-Methyl-2-oxopentanoate. L-Leucine + 2-Oxoglutarate <=> 4-Methyl-2-oxopentanoate + L-Glutamate (R01090, EC 2.6.1.42). Catalysed by branched-chain amino acid aminotransferase: ilvE.
  Butanoyl-CoA <=> Crotonoyl-CoA. Butanoyl-CoA + NAD+ <=> Crotonoyl-CoA + NADH + H+ (R01171, EC 1.3.1.44). Catalysed by enoyl-[acyl-carrier protein] reductase / trans-2-enoyl-CoA reductase (NAD+): BCAM2650.
  Butanoyl-CoA <=> Crotonoyl-CoA. Butanoyl-CoA + FAD <=> FADH2 + Crotonoyl-CoA (R01175, EC 1.3.8.7). Catalysed by acyl-CoA dehydrogenase: BCAL1720, BCAM0142, BCAM0255, BCAM1346, BCAS0020, BCAS0208.
  Phenyllactate <=> Phenylpyruvate. Phenyllactate + NAD+ <=> Phenylpyruvate + NADH + H+ (R01370, EC 1.1.1.237). Catalysed by hydroxycarboxylate dehydrogenase B: BCAM2148.
  Phenyllactate <=> Phenylpyruvate. Phenyllactate + NADP+ <=> Phenylpyruvate + NADPH + H+ (R01371, EC 1.1.1.237). Catalysed by hydroxycarboxylate dehydrogenase B: BCAM2148.
  alpha-D-Glucose <=> beta-D-Glucose (R01602, EC 5.1.3.3). Catalysed by aldose 1-epimerase: BCAL3401, BCAM0765, BCAS0353.
  beta-D-Glucose <=> beta-D-Glucose 6-phosphate. ATP + beta-D-Glucose <=> ADP + beta-D-Glucose 6-phosphate (R01600, EC 2.7.1.2). Catalysed by glucokinase: glk.
  Apo-[acyl-carrier protein] <=> Acyl-carrier protein. CoA + Apo-[acyl-carrier protein] <=> Adenosine 3',5'-bisphosphate + Acyl-carrier protein (R01625, EC 2.7.8.7). Catalysed by holo-[acyl-carrier protein] synthase: acpS2 (BCAL1009), acpS1 (BCAL2861).
  alpha-D-Glucose <=> alpha-D-Glucose 6-phosphate. ATP + alpha-D-Glucose <=> ADP + alpha-D-Glucose 6-phosphate (R01786, EC 2.7.1.2). Catalysed by glucokinase: glk.
  N-Acetylornithine <=> N-Acetyl-L-glutamate 5-semialdehyde. N-Acetylornithine + 2-Oxoglutarate <=> N-Acetyl-L-glutamate 5-semialdehyde + L-Glutamate (R02283, EC 2.6.1.11). Catalysed by acetylornithine/N-succinyldiaminopimelate aminotransferase: BCAL2701.
  Prunasin <=> Mandelonitrile. Prunasin + H2O <=> Mandelonitrile + D-Glucose (R02558, EC 3.2.1.21). Catalysed by beta-glucosidase: BCAL2619, BCAM1326.
  (R,R)-Butane-2,3-diol <=> (R)-Acetoin. (R,R)-Butane-2,3-diol + NAD+ <=> (R)-Acetoin + NADH + H+ (R02946, EC 1.1.1.4). Catalysed by (R,R)-butanediol dehydrogenase / meso-butanediol dehydrogenase / diacetyl reductase: BCAM0035, adh (BCAM1704); meso-butanediol dehydrogenase / (S,S)-butanediol dehydrogenase / diacetyl reductase: budC.
  Prunasin <=> Amygdalin. Prunasin + D-Glucose <=> Amygdalin + H2O (R02985, EC 3.2.1.21). Catalysed by beta-glucosidase: BCAL2619, BCAM1326.
  (S)-3-Hydroxybutanoyl-CoA <=> Crotonoyl-CoA. (S)-3-Hydroxybutanoyl-CoA <=> Crotonoyl-CoA + H2O (R03026, EC 4.2.1.17). Catalysed by enoyl-CoA hydratase: paaF (BCAL0409).
  (S)-2-Methylbutanoyl-CoA <=> 2-Methylbut-2-enoyl-CoA. (S)-2-Methylbutanoyl-CoA + Acceptor <=> 2-Methylbut-2-enoyl-CoA + Reduced acceptor (R03172, EC 1.3.8.7). Catalysed by acyl-CoA dehydrogenase: BCAL1720, BCAM0142, BCAM0255, BCAM1346, BCAS0020, BCAS0208.
  Links (S)-2-Methylbutanoyl-CoA and CoA. (S)-2-Methylbutanoyl-CoA + Enzyme N6-(dihydrolipoyl)lysine <=> CoA + [Dihydrolipoyllysine-residue (2-methylpropanoyl)transferase] S-(2-methylbutanoyl)dihydrolipoyllysine (R03174, EC 2.3.1.168). Catalysed by 2-oxoisovalerate dehydrogenase E2 component (dihydrolipoyl transacylase): bkdB (BCAL1214).
  (R)-3-(4-Hydroxyphenyl)lactate <=> 3-(4-Hydroxyphenyl)pyruvate. (R)-3-(4-Hydroxyphenyl)lactate + NAD+ <=> 3-(4-Hydroxyphenyl)pyruvate + NADH + H+ (R03337, EC 1.1.1.237). Catalysed by hydroxycarboxylate dehydrogenase B: BCAM2148.
  (R)-3-(4-Hydroxyphenyl)lactate <=> 3-(4-Hydroxyphenyl)pyruvate. (R)-3-(4-Hydroxyphenyl)lactate + NADP+ <=> 3-(4-Hydroxyphenyl)pyruvate + NADPH + H+ (R03339, EC 1.1.1.237). Catalysed by hydroxycarboxylate dehydrogenase B: BCAM2148.
  (S,S)-Butane-2,3-diol <=> (S)-Acetoin. (S,S)-Butane-2,3-diol + NAD+ <=> (S)-Acetoin + NADH + H+ (R03707, EC 1.1.1.76). Catalysed by meso-butanediol dehydrogenase / (S,S)-butanediol dehydrogenase / diacetyl reductase: budC.
  5-Phosphoribosylamine <=> 5'-Phosphoribosylglycinamide. ATP + 5-Phosphoribosylamine + Glycine <=> ADP + Orthophosphate + 5'-Phosphoribosylglycinamide (R04144, EC 6.3.4.13). Catalysed by phosphoribosylamine---glycine ligase: purD (BCAL2389).
  5'-Phosphoribosylglycinamide <=> 5'-Phosphoribosyl-N-formylglycinamide. 10-Formyltetrahydrofolate + 5'-Phosphoribosylglycinamide <=> Tetrahydrofolate + 5'-Phosphoribosyl-N-formylglycinamide (R04325, EC 2.1.2.2). Catalysed by phosphoribosylglycinamide formyltransferase 1: purN (BCAL2722).
  5'-Phosphoribosyl-N-formylglycinamide <=> 2-(Formamido)-N1-(5'-phosphoribosyl)acetamidine. ATP + 5'-Phosphoribosyl-N-formylglycinamide + L-Glutamine + H2O <=> ADP + Orthophosphate + 2-(Formamido)-N1-(5'-phosphoribosyl)acetamidine + L-Glutamate (R04463, EC 6.3.5.3). Catalysed by phosphoribosylformylglycinamidine synthase: purL (BCAL1987).
  2-(Formamido)-N1-(5'-phosphoribosyl)acetamidine <=> Aminoimidazole ribotide. ATP + 2-(Formamido)-N1-(5'-phosphoribosyl)acetamidine <=> ADP + Orthophosphate + Aminoimidazole ribotide (R04208, EC 6.3.3.1). Catalysed by phosphoribosylformylglycinamidine cyclo-ligase: purM (BCAL3261).
  Aminoimidazole ribotide <=> 5-Carboxyamino-1-(5-phospho-D-ribosyl)imidazole. ATP + Aminoimidazole ribotide + HCO3- <=> ADP + Orthophosphate + 5-Carboxyamino-1-(5-phospho-D-ribosyl)imidazole (R07404, EC 6.3.4.18). Catalysed by 5-(carboxyamino)imidazole ribonucleotide synthase: purK (BCAL2836).
  5-Carboxyamino-1-(5-phospho-D-ribosyl)imidazole <=> 1-(5-Phospho-D-ribosyl)-5-amino-4-imidazolecarboxylate (R07405, EC 5.4.99.18). Catalysed by 5-(carboxyamino)imidazole ribonucleotide mutase: purE (BCAL2837).
  1-(5-Phospho-D-ribosyl)-5-amino-4-imidazolecarboxylate <=> 1-(5'-Phosphoribosyl)-5-amino-4-(N-succinocarboxamide)-imidazole. ATP + 1-(5-Phospho-D-ribosyl)-5-amino-4-imidazolecarboxylate + L-Aspartate <=> ADP + Orthophosphate + 1-(5'-Phosphoribosyl)-5-amino-4-(N-succinocarboxamide)-imidazole (R04591, EC 6.3.2.6). Catalysed by phosphoribosylaminoimidazole-succinocarboxamide synthase: purC (BCAL2838).
  1-(5'-Phosphoribosyl)-5-amino-4-(N-succinocarboxamide)-imidazole <=> 1-(5'-Phosphoribosyl)-5-amino-4-imidazolecarboxamide. 1-(5'-Phosphoribosyl)-5-amino-4-(N-succinocarboxamide)-imidazole <=> Fumarate + 1-(5'-Phosphoribosyl)-5-amino-4-imidazolecarboxamide (R04559, EC 4.3.2.2). Catalysed by adenylosuccinate lyase: purB (BCAL3361).
  1-(5'-Phosphoribosyl)-5-amino-4-imidazolecarboxamide <=> 1-(5'-Phosphoribosyl)-5-formamido-4-imidazolecarboxamide. 10-Formyltetrahydrofolate + 1-(5'-Phosphoribosyl)-5-amino-4-imidazolecarboxamide <=> Tetrahydrofolate + 1-(5'-Phosphoribosyl)-5-formamido-4-imidazolecarboxamide (R04560, EC 2.1.2.3). Catalysed by phosphoribosylaminoimidazolecarboxamide formyltransferase / IMP cyclohydrolase: purH.
  5'-Phosphoribosylglycinamide <=> 5'-Phosphoribosyl-N-formylglycinamide. Formate + ATP + 5'-Phosphoribosylglycinamide <=> ADP + Orthophosphate + 5'-Phosphoribosyl-N-formylglycinamide (R06974, EC 6.3.1.21). Catalysed by phosphoribosylglycinamide formyltransferase 2: purT (BCAL2415).
  (2S,3S)-3-Hydroxy-2-methylbutanoyl-CoA <=> 2-Methylbut-2-enoyl-CoA. (2S,3S)-3-Hydroxy-2-methylbutanoyl-CoA <=> 2-Methylbut-2-enoyl-CoA + H2O (R04204, EC 4.2.1.17). Catalysed by enoyl-CoA hydratase: paaF.
  2-Octaprenyl-6-methoxy-1,4-benzoquinone <=> 2-Octaprenyl-3-methyl-6-methoxy-1,4-benzoquinone. 2-Octaprenyl-6-methoxy-1,4-benzoquinone + S-Adenosyl-L-methionine <=> 2-Octaprenyl-3-methyl-6-methoxy-1,4-benzoquinone + S-Adenosyl-L-homocysteine (R04990). Catalysed by demethylmenaquinone methyltransferase / 2-methoxy-6-polyprenyl-1,4-benzoquinol methylase: ubiE.
  Ethanol <=> Acetaldehyde. Ethanol + 2 Ferricytochrome c <=> 2 Ferrocytochrome c + Acetaldehyde + 2 H+ (R05198, EC 1.1.2.8). Catalysed by alcohol dehydrogenase (cytochrome c): BCAM2368.
  2-Octaprenyl-3-methyl-5-hydroxy-6-methoxy-1,4-benzoquinone <=> Ubiquinone-8. 2-Octaprenyl-3-methyl-5-hydroxy-6-methoxy-1,4-benzoquinone + S-Adenosyl-L-methionine <=> Ubiquinone-8 + S-Adenosyl-L-homocysteine (R05614, EC 2.1.1.64). Catalysed by 2-polyprenyl-6-hydroxyphenyl methylase / 3-demethylubiquinone-9 3-methyltransferase: ubiG.
  Diplopterol <=> Squalene. Squalene + H2O <=> Diplopterol (R07323, EC 4.2.1.129). Catalysed by squalene-hopene/tetraprenyl-beta-curcumene cyclase: shc (BCAM2831), shc (BCAS0167).
  Ethanol <=> Acetaldehyde. Ethanol + Ubiquinone <=> Acetaldehyde + Ubiquinol (R09479, EC 1.1.5.5). Catalysed by alcohol dehydrogenase (quinone), cytochrome c subunit: BCAM1358, BCAM1541, BCAS0491.
  meso-2,3-Butanediol <=> (S)-Acetoin. meso-2,3-Butanediol + NAD+ <=> (S)-Acetoin + NADH + H+ (R10504, EC 1.1.1.-). Catalysed by (R,R)-butanediol dehydrogenase / meso-butanediol dehydrogenase / diacetyl reductase: BCAM0035, adh.
  meso-2,3-Butanediol <=> (R)-Acetoin. meso-2,3-Butanediol + NAD+ <=> (R)-Acetoin + NADH + H+ (R10505, EC 1.1.1.-). Catalysed by meso-butanediol dehydrogenase / (S,S)-butanediol dehydrogenase / diacetyl reductase: budC.
  UDP-glucose <=> D-Glucose 1-phosphate. UTP + D-Glucose 1-phosphate <=> Diphosphate + UDP-glucose (R00289, EC 2.7.7.9). Catalysed by UTP--glucose-1-phosphate uridylyltransferase: galU (BCAL1447), gtaB (BCAM1010).
  D-Fructose <=> D-Fructose 6-phosphate. ATP + D-Fructose <=> ADP + D-Fructose 6-phosphate (R00760, EC 2.7.1.4). Catalysed by fructokinase: BCAL0618, BCAL1547, scrK (BCAL2810).
  Sucrose <=> D-Fructose. Sucrose + H2O <=> D-Fructose + D-Glucose (R00801, EC 3.2.1.20). Catalysed by alpha-glucosidase: BCAM1288.
  UDP-glucose <=> alpha,alpha'-Trehalose 6-phosphate. UDP-glucose + alpha-D-Glucose 6-phosphate <=> UDP + alpha,alpha'-Trehalose 6-phosphate (R02737, EC 2.4.1.15). Catalysed by trehalose 6-phosphate synthase: otsA (BCAL1036), otsA (BCAL2472), otsA (BCAM1573).
  alpha,alpha'-Trehalose 6-phosphate <=> alpha,alpha-Trehalose. alpha,alpha'-Trehalose 6-phosphate + H2O <=> alpha,alpha-Trehalose + Orthophosphate (R02778, EC 3.1.3.12). Catalysed by trehalose 6-phosphate phosphatase: otsB (BCAL1035).
  (S)-3-Methyl-2-oxopentanoic acid + Enzyme N6-(lipoyl)lysine <=> [Dihydrolipoyllysine-residue (2-methylpropanoyl)transferase] S-(2-methylbutanoyl)dihydrolipoyllysine + CO2 (R04225, EC 1.2.4.4). Catalysed by 2-oxoisovalerate dehydrogenase E1 component subunit alpha: bkdA1 (BCAL1212); 2-oxoisovalerate dehydrogenase E1 component subunit beta: bkdA2 (BCAL1213).
  Prephytoene diphosphate <=> all-trans-Phytoene + Diphosphate (R07270, EC 2.5.1.32). Catalysed by 15-cis-phytoene synthase: BCAL2007.
  Enzyme N6-(dihydrolipoyl)lysine + NAD+ <=> Enzyme N6-(lipoyl)lysine + NADH + H+ (R07618, EC 1.8.1.4). Catalysed by dihydrolipoyl dehydrogenase: lpdV, odhL, BCAL2207.

Other genes on the map:
  plsX2 (BCAL0991): fatty acid/phospholipid synthesis protein PlsX 2 [K03621; EC 2.3.1.274]
  plsX1 (BCAL2879): fatty acid/phospholipid synthesis protein PlsX 1 [K03621; EC 2.3.1.274]
  BCAL2811: sorbitol dehydrogenase [K08261; EC 1.1.99.21, 1.1.99.22]
  pvdA (BCAL1699): putative L-ornithine 5-monooxygenase [K10531; EC 1.14.13.195, 1.14.13.196]
  BCAM0426: cysteine peptidase/transferase, family C45 [K19200]

Modules complete in this genome:
  Valine/isoleucine biosynthesis, pyruvate => valine / 2-oxobutanoate => isoleucine (M00019)
  Shikimate pathway, phosphoenolpyruvate + erythrose-4P => chorismate (M00022)
  Tryptophan biosynthesis, chorismate => tryptophan (M00023)
  Phenylalanine biosynthesis, chorismate => phenylpyruvate => phenylalanine (M00024)
  Riboflavin biosynthesis, plants and bacteria, GTP => riboflavin/FMN/FAD (M00125)
  Histidine biosynthesis, PRPP => histidine (M00026)
  Glyoxylate cycle (M00012)
  Ubiquinone biosynthesis, prokaryotes, chorismate (+ polyprenyl-PP) => ubiquinol (M00117)
  Pantothenate biosynthesis, valine/L-aspartate => pantothenate (M00119)
  Threonine biosynthesis, aspartate => homoserine => threonine (M00018)
  Heme biosynthesis, plants and bacteria, glutamate => heme (M00121)
  Leucine biosynthesis, 2-oxoisovalerate => 2-oxoisocaproate (M00432)
  dTDP-L-Rha biosynthesis, Glc-1P => dTDP-L-Rha (M00793)
